AGORA 1.03 Anaerostipes sp. 3_2_56FAA: Histidine metabolism
Organism: Anaerostipes sp. 3_2_56FAA
12 reactions and 15 genes.

1. ATP phosphoribosyltransferase (ATPPRT), EC 2.4.2.17
   ATP + 5-Phospho-alpha-D-ribose 1-diphosphate → Diphosphate + 1-(5-Phosphoribosyl)-ATP  (cytosol)
   Genes: 665937.3.peg.1499 and 665937.3.peg.1500

2. phosphoribosyl-ATP pyrophosphatase (PRATPP), EC 3.6.1.31
   H2O + 1-(5-Phosphoribosyl)-ATP → H+ + Diphosphate + 1-(5-Phosphoribosyl)-AMP  (cytosol)
   Genes: 665937.3.peg.1496

3. phosphoribosyl-AMP cyclohydrolase (PRAMPC), EC 3.5.4.19
   H2O + 1-(5-Phosphoribosyl)-AMP → 1-(5-Phosphoribosyl)-5-[(5-phosphoribosylamino)methylideneamino]imidazole-4-carboxamide  (cytosol)
   Genes: 665937.3.peg.1496

4. 1-(5-phosphoribosyl)-5-[(5-phosphoribosylamino)methylideneamino)imidazole-4-carboxamide isomerase (PRMICI), EC 5.3.1.16
   1-(5-Phosphoribosyl)-5-[(5-phosphoribosylamino)methylideneamino]imidazole-4-carboxamide ⇌ 5-[(5-phospho-1-deoxyribulos-1-ylamino)methylideneamino]-1-(5-phosphoribosyl)imidazole-4-carboxamide  (cytosol)
   Genes: 665937.3.peg.1862 and 665937.3.peg.1863

5. Imidazole-glycerol-3-phosphate synthase (IG3PS), EC 2.4.2.-, 4.1.3.-, 4.3.2.
   L-glutamine + 5-[(5-phospho-1-deoxyribulos-1-ylamino)methylideneamino]-1-(5-phosphoribosyl)imidazole-4-carboxamide → 5-Amino-1-(5-Phospho-D-ribosyl)imidazole-4-carboxamide + D-erythro-1-(Imidazol-4-yl)glycerol 3-phosphate + L-glutamate(1-) + H+  (cytosol)
   Genes: (665937.3.peg.2301 and 665937.3.peg.2302) or 665937.3.peg.3276

6. imidazoleglycerol-phosphate dehydratase (IGPDH), EC 4.2.1.19
   D-erythro-1-(Imidazol-4-yl)glycerol 3-phosphate → H2O + 3-(Imidazol-4-yl)-2-oxopropyl phosphate  (cytosol)
   Genes: 665937.3.peg.1497

7. Histidinol-phosphate aminotransferase (EC 2.6.1.9) (HSTPTr)
   2-Oxoglutarate + L-Histidinol phosphate ⇌ L-glutamate(1-) + 3-(Imidazol-4-yl)-2-oxopropyl phosphate  (cytosol)
   Genes: 665937.3.peg.2689

8. histidinol-phosphatase (HISTP), EC 3.1.3.15
   H2O + L-Histidinol phosphate → L-Histidinol + phosphate  (cytosol)
   Genes: 665937.3.peg.3350 and 665937.3.peg.3351

9. histidinol dehydrogenase (HISTD), EC 1.1.1.23
   H2O + L-Histidinol + 2 NAD+ → 3 H+ + L-histidine + 2 NADH  (cytosol)
   Genes: 665937.3.peg.1498

10. L-histidinol:NAD+ oxidoreductase (HISTDOX)
   L-Histidinol + NAD+ ⇌ H+ + L-Histidinal + NADH  (cytosol)
   Genes: 665937.3.peg.1498

11. L-histidinal:NAD+ oxidoreductase (HISTLOX)
   H2O + L-Histidinal + NAD+ → 2 H+ + L-histidine + NADH  (cytosol)
   Genes: 665937.3.peg.1498

12. Imidazole Acetaldeyde Dehydrogenase (IMACTD), EC 1.2.1.3
   H2O + imidazole-4-acetaldehyde + NAD+ → 2 H+ + imidazol-4-ylacetate + NADH  (cytosol)
   Genes: 665937.3.peg.1268 and 665937.3.peg.1269

Genes: 665937.3.peg.1499, 665937.3.peg.1500, 665937.3.peg.1498, 665937.3.peg.3350, 665937.3.peg.3351, 665937.3.peg.2689, 665937.3.peg.2301, 665937.3.peg.2302, 665937.3.peg.3276, 665937.3.peg.1497, 665937.3.peg.1268, 665937.3.peg.1269, 665937.3.peg.1496, 665937.3.peg.1862, 665937.3.peg.1863